Peptidoglycan biosynthesis in Bifidobacteriaceae bacterium NR016
Subsystem of 2026093.4 (emmamglass/bacterialvaginosis_interactions), a genome-scale metabolic model of Bifidobacteriaceae bacterium NR016. It holds 8 reactions and 6 genes.
The model file names no subsystems; reactions are grouped by the subsystem or pathway that their identifiers have in BiGG, VMH, KEGG or MetaCyc, so a group may be only a fragment of its pathway.
Gene identifiers with a prefix, such as gva:HMPREF0424_1105, appear to be sequence matches in KEGG and can belong to other species.

- UDP-N-acetylmuramoyl-L-alanyl-D-glutamyl-L-lysine + ATP + Ala-Ala ⇌ UDP-N-acetylmuramoyl-L-alanyl-D-glutamyl-L-lysyl-D-alanyl-D-alanine + ADP + Phosphate + H+ in the cytosol. Udp-N-Acetylmuramoyl-L-Alanyl-D-Glutamyl-L-Lysine:Alanyl-D-Alanine Ligase (Adp-Forming) (EC 6.3.2.10), encoded by gva:HMPREF0424_1105 or slac:SKTS_14590.
- Bactoprenyl diphosphate + H2O → Phosphate + 2 H+ + Undecaprenylphosphate in the cytosol. Undecaprenyl-diphosphate phosphohydrolase (EC 3.6.1.27), encoded by slu:KE3_1649.
- Undecaprenylphosphate + UDPMurAc(oyl-L-Ala-D-gamma-Glu-L-Lys-D-Ala-D-Ala) ⇌ MurAc(oyl-L-Ala-D-gamma-Glu-L-Lys-D-Ala-D-Ala)-diphospho- undecaprenol + UMP in the cytosol. Udpmurac(Oyl-L-Ala-D-Gamma-Glu-L-Lys-D-Ala-D-Ala):Undecaprenyl-Phosphate Phospho-N-Acetylmuramoyl-Pentapeptide-Transferase (EC 2.7.8.13), encoded by gva:HMPREF0424_1104.
- UDP-N-acetylmuramoyl-L-alanyl-D-glutamyl-6-carboxy-L-lysyl-D-alanyl- D-alanine + Undecaprenylphosphate ⇌ Undecaprenyl-diphospho-N-acetylmuramoyl-L-alanyl-D-glutamyl-meso-2-6-diaminopimeloyl-D-alanyl-D-alanine + UMP in the cytosol. Udp-N-Acetylmuramoyl-L-Alanyl-Gamma-D-Glutamyl-Meso-2,6-Diaminopimeloyl-D-Alanyl-D-Alanine:Undecaprenyl-Phosphate Phospho-N-Acetylmuramoyl-Pentapeptide-Transferase (EC 2.7.8.13), encoded by gva:HMPREF0424_1104.
- Undecaprenyl-diphospho-N-acetylmuramoyl-L-alanyl-D-glutamyl-meso-2-6-diaminopimeloyl-D-alanyl-D-alanine + UDP-N-acetylglucosamine ⇌ Undecaprenyl-diphospho-N-acetylmuramoyl--N-acetylglucosamine-L-ala-D-glu-meso-2-6-diaminopimeloyl-D-ala-D-ala + UDP in the cytosol. Udp-N-Acetyl-D-Glucosamine:Undecaprenyl-Diphospho-N-Acetylmuramoyl-L-Alanyl-Gamma-D-Glutamyl-Meso-2,6-Diaminopimeloyl-D-Alanyl-D-Alanine 4-Beta-N-Acetylglucosaminlytransferase (EC 2.4.1.227), encoded by lxy:O159_16300 or gva:HMPREF0424_1101.
- UDP-N-acetylglucosamine + MurAc(oyl-L-Ala-D-gamma-Glu-L-Lys-D-Ala-D-Ala)-diphospho- undecaprenol ⇌ Undecaprenyl-diphospho-N-acetylmuramoyl-(N-acetylglucosamine)-L-alanyl-gamma-D-glutamyl-L-lysyl-D-alanyl-D-alanine + UDP in the cytosol. Udp-N-Acetyl-D-Glucosamine:N-Acetyl-Alpha-D-Muramyl(Oyl-L-Ala-Gamma-D-Glu-L-Lys-D-Ala-D-Ala)-Diphosphoundecaprenol 4-Beta-N-Acetylglucosaminlytransferase (EC 2.4.1.227), encoded by lxy:O159_16300 or gva:HMPREF0424_1101.
- ATP + L-Lysine + UDP-N-acetylmuramoyl-L-alanyl-D-glutamate → UDP-N-acetylmuramoyl-L-alanyl-gamma-D-glutamyl-L-lysine + ADP + Phosphate + H+ in the cytosol. UDP-N-acetylmuramoyl-L-alanyl-D-glutamate:L-lysine ligase (EC 6.3.2.7), no gene assigned.
- ATP + Ala-Ala + UDP-N-acetylmuramoyl-L-alanyl-gamma-D-glutamyl-L-lysine → UDPMurAc(oyl-L-Ala-D-gamma-Glu-L-Lys-D-Ala-D-Ala) + ADP + Phosphate + H+ in the cytosol. UDP-N-acetylmuramoyl-L-alanyl-D-glutamyl-L-lysine:alanyl-D-alanine (EC 6.3.2.10), no gene assigned.